One subsystem of BGN4_eu (carrascomj/mmodes), a genome-scale metabolic model of Bifidobacterium bifidum BGN4: 3 reactions and 3 genes.
The model file names no subsystems; reactions are grouped by the subsystem or pathway that their identifiers have in BiGG, VMH, KEGG or MetaCyc, so a group may be only a fragment of its pathway.

- D-Fructose 6-phosphate + phosphate → Acetyl phosphate + D-Erythrose 4-phosphate + H2O in the cytosol. D-Fructose-6-phosphate D-erythrose-4-phosphate-lyase (EC 4.1.2.22), encoded by 484020.6.peg.783.
- D-Fructose 1-phosphate ⇌ Dihydroxyacetone phosphate + D-Glyceraldehyde in the cytosol. D-Fructose 1-phosphate D-glyceraldehyde-3-phosphate-lyase (EC 4.1.2.13), encoded by 484020.6.peg.136.
- H2O + mannotriose (beta-1,4) ⇌ D-Galactose + Melibiose in the cytosol. Alpha-galactosidase (EC 3.2.1.22), encoded by 484020.6.peg.1844.

Subsystem: Fructose and mannose metabolism